One subsystem of Path2Models BMID000000141655, a genome-scale metabolic model of Desulforudis audaxviator (strain MP104C): 1 reaction and 1 gene.
The model assigns no subsystems; reactions are grouped by the KEGG pathway of their KEGG reaction, so a group may be only a fragment of its pathway. Arrows are two-way because the pipeline did not curate directions.

reaction | equation | compartment | EC | gene rule | PMID
acetaldehyde:NAD+ oxidoreductase (CoA-acetylating) | H(+) + NADH(2-) + acetyl-CoA(4-) <-> CoA + acetaldehyde + NAD(+) | intracellular | 1.2.1.10 | Daud_2043 | -

Subsystem: Xylene degradation